filtered-Reactions.tbl (DriesClose/Validation-PaRMMoSaHN): photorespiration II
Organism: an organism or community that the file does not name
4 reactions and 3 genes.

- ATP + Glycerate => H+ + ADP + 2-Phospho-D-glycerate in the cytosol. ATP:(R)-glycerate 2-phosphotransferase (EC 2.7.1.31), encoded by MAHDIM_05030.
- Glyoxalate + L-Serine <=> Glycine + Hydroxypyruvate in the cytosol. L-Serine:glyoxylate aminotransferase (EC 2.6.1.45), encoded by MAHDIM_02840.
- H2O + Glycine + 5-10-Methylenetetrahydrofolate <=> L-Serine + Tetrahydrofolate in the cytosol. 5,10-Methylenetetrahydrofolate:glycine hydroxymethyltransferase (EC 2.1.2.1), encoded by MAHDIM_03505.
- L-Serine + H4MPT => H2O + Glycine + 5,10-Methylenetetrahydromethanopterin in the cytosol. 5,10-methylenetetrahydromethanopterin:glycine hydroxymethyltransferase (EC 2.1.2.1), encoded by MAHDIM_03505. Closed in the default model.

Genes: MAHDIM_02840, MAHDIM_03505, MAHDIM_05030